EMBL GEMs Bradyrhizobium elkanii USDA 76: Tyrosine metabolism
Organism: Bradyrhizobium elkanii USDA 76
6 reactions and 7 genes.
The model file names no subsystems; reactions are grouped by the subsystem or pathway that their identifiers have in BiGG, VMH, KEGG or MetaCyc, so a group may be only a fragment of its pathway.

1. 4 Hydroxyphenylpyruvateoxygen oxidoreductase (34HPPOR), EC 1.13.11.27
   3-(4-Hydroxyphenyl)pyruvate + O2 → CO2 + Homogentisate  (cytosol)
   Genes: hppD [WP_016843253_1]

2. Homogentisateoxygen 1 2 oxidoreductase  decyclizing (HGNTOR), EC 1.13.11.5
   O2 + Homogentisate → H+ + 4 Maleylacetoacetate  (cytosol)
   Genes: hmgA [WP_016843248_1]

3. Maleylacetoacetate isomerase (MACACI), EC 5.2.1.2
   4 Maleylacetoacetate → 4 Fumarylacetoacetate  (cytosol)
   Genes: JEY66_RS38055 [WP_016842530_1] or maiA [WP_018269148_1]

4. Fumarylacetoacetase (FUMAC), EC 3.7.1.2
   H2O + 4 Fumarylacetoacetate → Acetoacetate + Fumarate + H+  (cytosol)
   Genes: fahA [WP_026192110_1]

5. 2-hydroxyhepta-2,4-diene-1,7-dioate isomerase (HHDDI)
   2-Hydroxyhepta-2-4-dienedioate ⇌ 2-Oxohept-3-ene-1,7-dioate  (cytosol)
   Genes: JEY66_RS05580 [WP_026191869_1]

6. 2-oxo-hept-3-ene-1,7-dioate hydratase (OHEDH), EC 4.2.1.-
   H2O + 2-Oxohept-3-ene-1,7-dioate → 2,4-Dihydroxyhept-2-enedioate  (cytosol)
   Genes: hpaH [WP_018270567_1]